Fatty acid oxidation in Staphylococcus aureus M1321
Subsystem of AGORA2 Staphylococcus aureus M1321, a genome-scale metabolic model of Staphylococcus aureus M1321, version 2.01. It holds 9 reactions and 8 genes.

- Acetyl-CoA + Butanoyl-CoA <=> 3-Oxohexanoyl-CoA + CoA in the cytosol. acetyl-CoA C-acyltransferase (butanoyl-CoA) (r) (EC 2.3.1.16), encoded by (U7S_RS09305 or U7S_RS08705 or U7S_RS10320) or (U7S_RS10320 or U7S_RS09305). MetaNetX MNXR343.
- Acetyl-CoA + Hexanoyl-CoA (n-C6:0CoA) <=> 3-Oxooctanoyl-CoA + CoA in the cytosol. acetyl-CoA C-acyltransferase (hexanoyl-CoA) (r) (EC 2.3.1.16), encoded by U7S_RS08705 or U7S_RS09305 or U7S_RS10320. MetaNetX MNXR344.
- Acetyl-CoA + Octanoyl-CoA (n-C8:0CoA) <=> 3-Oxodecanoyl-CoA + CoA in the cytosol. acetyl-CoA C-acyltransferase (octanoyl-CoA) (r) (EC 2.3.1.16), encoded by U7S_RS09305 or U7S_RS08705 or U7S_RS10320. MetaNetX MNXR345.
- Acetyl-CoA + Decanoyl-CoA (n-C10:0CoA) <=> 3-Oxododecanoyl-CoA + CoA in the cytosol. acetyl-CoA C-acyltransferase (decanoyl-CoA) (r) (EC 2.3.1.16), encoded by U7S_RS08705 or U7S_RS09305 or U7S_RS10320. MetaNetX MNXR346.
- Acetyl-CoA + Dodecanoyl-CoA (n-C12:0CoA) <=> 3-Oxotetradecanoyl-CoA + CoA in the cytosol. acetyl-CoA C-acyltransferase (dodecanoyl-CoA) (r) (EC 2.3.1.16), encoded by U7S_RS10320 or U7S_RS09305 or U7S_RS08705. MetaNetX MNXR347.
- Acetyl-CoA + Tetradecanoyl-CoA (n-C14:0CoA) <=> 3-oxopalmitoyl-CoA(4-) + CoA in the cytosol. acetyl-CoA C-acyltransferase (tetradecanoyl-CoA) (r) (EC 2.3.1.16), encoded by U7S_RS08705 or U7S_RS09305 or U7S_RS10320. MetaNetX MNXR348.
- Acetyl-CoA + ATP + Bicarbonate => ADP + H+ + Malonyl-CoA + phosphate in the cytosol. Acetyl Coenzyme A Carboxylase (EC 6.4.1.2), encoded by U7S_RS15960 or U7S_RS15965. Rhea 11311; KEGG R00742; MetaNetX MNXR95219.
- acyl carrier protein + Malonyl-CoA <=> CoA + Malonyl-[acyl-carrier protein] in the cytosol. Malonyl Coenzyme A-Acp Transacylase (EC 2.3.1.85), encoded by U7S_RS13790. MetaNetX MNXR35619.
- acyl carrier protein + Acetyl-CoA <=> Acetyl-ACP + CoA in the cytosol. Acetyl Coenzyme A Acp Transacylase (EC 2.3.1.38), encoded by U7S_RS12295 and U7S_RS12290. MetaNetX MNXR35617.